One subsystem of AGORA2 Acinetobacter baumannii NIPH 1669, a genome-scale metabolic model of Acinetobacter baumannii NIPH 1669, version 2.01: 14 reactions and 16 genes.

reaction | equation | compartment | EC | gene rule | PMID
formamidase | Formamide + H2O → Formate + Ammonium | cytosol | 3.5.1.49 | - | -
Formate Dehydrogenase | Formate + NAD+ → CO2 + NADH | cytosol | 1.2.1.2 | F983_RS08355 or F983_RS08360 | -
glu-L[c]:ferredoxin oxidoreductase (transaminating) | Oxidized ferredoxin + 2 L-glutamate ⇌ 2-Oxoglutarate + Reduced ferredoxin + L-glutamine | cytosol | 1.4.7.1 | 1217643.3.1432_5.peg | -
Glyoxylate synthase, reversible | CoA + H+ + L-malate ⇌ Acetyl-CoA + glyoxylate + H2O | cytosol | 2.3.3.9 | 1217643.3.1925_45.peg | -
Glyoxylate Oxidase | glyoxylate + H2O + NAD+ → 2 H+ + NADH + oxalate(2-) | cytosol | - | F983_RS17445 or F983_RS10970 or F983_RS16365 or F983_RS09135 or F983_RS14995 | -
Glycolate dehydrogenase (NAD) | glyoxylate + H+ + NADH → glycolate + NAD+ | cytosol | 1.1.1.26 | F983_RS10240 and F983_RS10240 | -
Glycolate Dehydrogenase (NADP) | glyoxylate + H+ + NADPH → glycolate + NADP+ | cytosol | 1.1.1.79 | F983_RS10240 and F983_RS10240 | -
hydroxypyruvate isomerase | 3-hydroxypyruvate ⇌ 2-Hydroxy-3-oxopropanoate | cytosol | 5.3.1.22 | F983_RS19110 | -
tartronate semialdehyde reductase irreversible | 2-Hydroxy-3-oxopropanoate + H+ + NADH → D-glycerate + NAD+ | cytosol | - | F983_RS12485 | -
(R,R)-tartrate carboxy-lyase (D-glycerate-forming) | H+ + L-tartrate ⇌ CO2 + D-glycerate | cytosol | 4.1.1.73 | F983_RS17990 and F983_RS17990 | -
tartronate semialdehyde reductase, NADP | 2-Hydroxy-3-oxopropanoate + H+ + NADPH ⇌ D-glycerate + NADP+ | cytosol | 1.1.1.60 | F983_RS12485 | -
Phosphoglycolate Phosphatase | 2-phosphonatoglycolate(3-) + H2O → glycolate + phosphate | cytosol | 3.1.3.18 | F983_RS04535 or F983_RS18120 or F983_RS20670 | -
tartrate dehydrogenase | NAD+ + L-tartrate ⇌ H+ + NADH + Oxaloglycolate | cytosol | 1.1.1.93 | F983_RS17990 and F983_RS17990 | -
meso-Tartaric acid:NAD+ oxidoreductase | NAD+ + meso-Tartrate ⇌ H+ + NADH + Oxaloglycolate | cytosol | 1.1.1.93 | F983_RS17990 and F983_RS17990 | -

Subsystem: Glyoxylate and dicarboxylate metabolism